Path2Models BMID000000142492: D-Glutamine and D-glutamate metabolism
Organism: Mycobacterium smegmatis (strain ATCC 700084 / mc(2)155)
7 reactions and 19 genes.
The model assigns no subsystems; reactions are grouped by the KEGG pathway of their KEGG reaction, so a group may be only a fragment of its pathway. Arrows are two-way because the pipeline did not curate directions.

- H2O + L-glutamine zwitterion <=> NH4(+) + L-glutamate in the intracellular. L-Glutamine amidohydrolase (EC 1.4.1.13, 1.4.7.1, 3.5.1.2, 3.5.1.38, 4.3.3.6, 6.3.5.4, 6.3.5.5), encoded by MSMEI_3730 or MSMEI_2533 or MSMEI_3480 or MSMEI_3737 or MSMEI_3738 or MSMEI_4189 or MSMEI_4193 or MSMEI_5228 or MSMEI_6098 or MSMEI_6513.
- H2O + NAD(+) + L-glutamate <=> H(+) + NADH(2-) + NH4(+) + 2-oxoglutarate in the intracellular. L-glutamate:NAD+ oxidoreductase (deaminating) (EC 1.4.1.2, 1.4.1.3, 1.4.1.4), encoded by MSMEI_4582 or MSMEI_5292 or MSMEI_3143 or MSMEI_3144 or MSMEI_6288 or MSMEI_6289.
- H2O + NADP(+) + L-glutamate <=> H(+) + NH4(+) + 2-oxoglutarate + NADPH in the intracellular. L-Glutamate:NADP+ oxidoreductase (deaminating) (EC 1.4.1.13, 1.4.1.2, 1.4.1.3, 1.4.1.4), encoded by MSMEI_5292 or MSMEI_3143 or MSMEI_3144 or MSMEI_4582 or MSMEI_6288 or MSMEI_6289.
- NH4(+) + D-glutamate <=> D-glutamine + H2O in the intracellular. D-Glutamine amidohydrolase (EC 3.5.1.2, 3.5.1.35, 3.5.1.38), encoded by MSMEI_3730.
- L-glutamate <=> D-glutamate in the intracellular. glutamate racemase (EC 5.1.1.3), encoded by MSMEI_4776.
- H(+) + ADP + phosphate + UDP-N-acetylmuramoyl-L-alanyl-D-glutamate(4-) <=> UDP-N-acetylmuramoyl-L-alaninate(3-) + ATP + D-glutamate in the intracellular. UDP-N-acetylmuramoyl-L-alanine:D-glutamate ligase(ADP-forming) (EC 6.3.2.9), encoded by MSMEI_4129.
- H(+) + UDP-N-acetylmuramoyl-L-alaninate(3-) + ADP + phosphate <=> ATP + L-alanine zwitterion + UDP-N-acetyl-alpha-D-muramate in the intracellular. UDP-N-acetylmuramate:L-alanine ligase (ADP-forming) (EC 6.3.2.8), encoded by MSMEI_4126.